AGORA2 Klebsiella pneumoniae subsp pneumoniae KPNIH5: Geraniol degradation
Organism: Klebsiella pneumoniae subsp pneumoniae KPNIH5
3 reactions and 11 genes.
Reactions are grouped by the subsystem they have in other AGORA2 strains.

1. geranyl-diphosphate diphosphate-lyase [(3R)-linalool-forming] (GDPDPL)
   Geranyl diphosphate + H2O <-> (3R)-Linalool + Diphosphate  (cytoplasm)
   Genes: WP_002898432.1 or KPNIH5_RS24625

2. geranial:NAD+ oxidoreductase (GRNLOR)
   H2O + NAD+ + trans-Citral <-> Geranic acid + 2 H+ + NADH  (cytoplasm)
   Genes: WP_002905425.1 or WP_002920570.1 or KPNIH5_RS12360 or WP_002913227.1 or KPNIH5_RS20840

3. 3-hydroxy-5-methylhex-4-enoyl-CoA:NAD+ oxidoreductase (HMHOR)
   3-Hydroxy-5-methylhex-4-enoyl-CoA + NAD+ <-> 5-Methyl-3-oxo-4-hexenoyl-CoA + H+ + NADH  (cytoplasm)
   Genes: KPNIH5_RS07940 or KPNIH5_RS09805 or KPNIH5_RS25115 or WP_071526697.1

Genes: WP_002898432.1, KPNIH5_RS24625, WP_002905425.1, WP_002920570.1, KPNIH5_RS12360, WP_002913227.1, KPNIH5_RS20840, KPNIH5_RS07940, KPNIH5_RS09805, KPNIH5_RS25115, WP_071526697.1